One subsystem of Path2Models BMID000000140422, a genome-scale metabolic model of Frateuria aurantia (strain ATCC 33424 / DSM 6220 / NBRC 3245 / NCIMB 13370): 4 reactions and 2 genes.
The model assigns no subsystems; reactions are grouped by the KEGG pathway of their KEGG reaction, so a group may be only a fragment of its pathway. Arrows are two-way because the pipeline did not curate directions.

- 2 Geranylgeranyl diphosphate <=> diphosphate(3-) + (1R,2R,3R)-prephytoene diphosphate in the intracellular. Geranylgeranyl-diphosphate:geranylgeranyl-diphosphate geranylgeranyltransferase (EC 2.5.1.32, 2.5.1.99), encoded by Fraau_1756.
- diphosphate(3-) + 15-cis-phytoene <=> (1R,2R,3R)-prephytoene diphosphate in the intracellular. prephytoene diphosphate:geranylgeranyl-diphosphate geranylgeranyltransferase (EC 2.5.1.32), encoded by Fraau_1756.
- diphosphate(3-) + all-trans-phytoene <=> (1R,2R,3R)-prephytoene diphosphate in the intracellular. prephytoene diphosphate:geranylgeranyl-diphosphate geranylgeranyltransferase (EC 2.5.1.32, 2.5.1.99), encoded by Fraau_1756.
- 2 Farnesyl diphosphate <=> diphosphate(3-) + presqualene diphosphate in the intracellular. farnesyl-diphosphate:farnesyl-diphosphate farnesyltransferase (EC 2.5.1.-, 2.5.1.103, 2.5.1.21, 2.5.1.96), encoded by Fraau_3211.

Subsystem: Carotenoid biosynthesis